A KEGG organism pathway
Organism: Acaryochloris marina (Prokaryotes > Bacteria > Cyanobacteriota > Acaryochloris) (part 1 of 2)
Genes are placed on KEGG's reference pathway by orthology. The organism may not use every step.

Reaction sequence 1
1. CO2 + D-Ribulose 1,5-bisphosphate <=> 3-Phospho-D-glycerate. D-Ribulose 1,5-bisphosphate + CO2 + H2O <=> 2 3-Phospho-D-glycerate (R00024, EC 4.1.1.39). Catalysed by ribulose-bisphosphate carboxylase large chain: rbcL (AM1_1785); ribulose-bisphosphate carboxylase small chain: rbcS (AM1_1783).
2. 3-Phospho-D-glycerate <=> 3-Phospho-D-glyceroyl phosphate. ATP + 3-Phospho-D-glycerate <=> ADP + 3-Phospho-D-glyceroyl phosphate (R01512, EC 2.7.2.3). Catalysed by phosphoglycerate kinase: pgk (AM1_0637).
3. 3-Phospho-D-glyceroyl phosphate <=> D-Glyceraldehyde 3-phosphate. D-Glyceraldehyde 3-phosphate + Orthophosphate + NAD+ <=> 3-Phospho-D-glyceroyl phosphate + NADH + H+ (R01061, EC 1.2.1.12, 1.2.1.59). Catalysed by glyceraldehyde 3-phosphate dehydrogenase (phosphorylating): gapA (AM1_0949); glyceraldehyde-3-phosphate dehydrogenase (NAD(P)+) (phosphorylating): gapA (AM1_4369). Alternatively: D-Glyceraldehyde 3-phosphate + Orthophosphate + NADP+ <=> 3-Phospho-D-glyceroyl phosphate + NADPH + H+ (R01063, EC 1.2.1.59). Catalysed by glyceraldehyde-3-phosphate dehydrogenase (NAD(P)+) (phosphorylating): gapA.
4. D-Glyceraldehyde 3-phosphate <=> Glycerone phosphate (R01015, EC 5.3.1.1). Catalysed by triosephosphate isomerase (TIM): tpiA (AM1_4389).
5. D-Glyceraldehyde 3-phosphate + Glycerone phosphate <=> D-Fructose 1,6-bisphosphate. D-Fructose 1,6-bisphosphate <=> Glycerone phosphate + D-Glyceraldehyde 3-phosphate (R01068, EC 4.1.2.13). Catalysed by fructose-bisphosphate aldolase, class I: AM1_3372; fructose-bisphosphate aldolase, class II: fba (AM1_1506).
6. D-Fructose 1,6-bisphosphate <=> D-Fructose 6-phosphate. D-Fructose 1,6-bisphosphate + H2O <=> D-Fructose 6-phosphate + Orthophosphate (R00762, EC 3.1.3.11). Catalysed by fructose-1,6-bisphosphatase I: fbp (AM1_2875), fbp (AM1_6321); fructose-1,6-bisphosphatase II / sedoheptulose-1,7-bisphosphatase: glpX (AM1_2283), glpX (AM1_5758).
7. D-Fructose 6-phosphate + D-Glyceraldehyde 3-phosphate <=> D-Erythrose 4-phosphate + D-Xylulose 5-phosphate (R01067, EC 2.2.1.1). Catalysed by transketolase: tktA (AM1_5521).
8. D-Erythrose 4-phosphate + Glycerone phosphate <=> Sedoheptulose 1,7-bisphosphate. Sedoheptulose 1,7-bisphosphate <=> Glycerone phosphate + D-Erythrose 4-phosphate (R01829, EC 4.1.2.13). Catalysed by fructose-bisphosphate aldolase, class I: AM1_3372; fructose-bisphosphate aldolase, class II: fba.
9. From the product of step 7: D-Erythrose 4-phosphate + D-Fructose 6-phosphate <=> Sedoheptulose 7-phosphate + D-Glyceraldehyde 3-phosphate. Sedoheptulose 7-phosphate + D-Glyceraldehyde 3-phosphate <=> D-Erythrose 4-phosphate + D-Fructose 6-phosphate (R08575, EC 2.2.1.2). Catalysed by transaldolase: AM1_1655, tal (AM1_2876), tal (AM1_6011); transaldolase / glucose-6-phosphate isomerase: tal (AM1_6318).
10. From the product of step 8: Sedoheptulose 1,7-bisphosphate <=> Sedoheptulose 7-phosphate. Sedoheptulose 1,7-bisphosphate + H2O <=> Sedoheptulose 7-phosphate + Orthophosphate (R01845, EC 3.1.3.11, 3.1.3.37). Catalysed by fructose-1,6-bisphosphatase II / sedoheptulose-1,7-bisphosphatase: glpX.
11. Sedoheptulose 7-phosphate + D-Glyceraldehyde 3-phosphate <=> D-Ribose 5-phosphate + D-Xylulose 5-phosphate (R01641, EC 2.2.1.1). Catalysed by transketolase: tktA.
12. D-Ribose 5-phosphate <=> D-Ribulose 5-phosphate (R01056, EC 5.3.1.6). Catalysed by ribose 5-phosphate isomerase A: rpiA (AM1_2415); ribose 5-phosphate isomerase B: rpiB (AM1_6263).
13. From the product of step 11: D-Xylulose 5-phosphate <=> D-Ribulose 5-phosphate. D-Ribulose 5-phosphate <=> D-Xylulose 5-phosphate (R01529, EC 5.1.3.1). Catalysed by ribulose-phosphate 3-epimerase: rpe (AM1_1399).
14. D-Ribulose 5-phosphate <=> D-Ribulose 1,5-bisphosphate. ATP + D-Ribulose 5-phosphate <=> ADP + D-Ribulose 1,5-bisphosphate (R01523, EC 2.7.1.19). Catalysed by phosphoribulokinase: prk (AM1_4913).

Reaction sequence 2
1. beta-D-Glucose 6-phosphate <=> D-Glucono-1,5-lactone 6-phosphate. beta-D-Glucose 6-phosphate + NADP+ <=> D-Glucono-1,5-lactone 6-phosphate + NADPH + H+ (R02736, EC 1.1.1.363, 1.1.1.49). Catalysed by glucose-6-phosphate 1-dehydrogenase: zwf (AM1_2877), zwf (AM1_6320). Alternatively: beta-D-Glucose 6-phosphate + NAD+ <=> D-Glucono-1,5-lactone 6-phosphate + NADH + H+ (R10907, EC 1.1.1.363). Catalysed by glucose-6-phosphate 1-dehydrogenase: zwf.
2. D-Glucono-1,5-lactone 6-phosphate <=> 6-Phospho-D-gluconate. D-Glucono-1,5-lactone 6-phosphate + H2O <=> 6-Phospho-D-gluconate (R02035, EC 3.1.1.31). Catalysed by 6-phosphogluconolactonase: pgl (AM1_2637).
3. 6-Phospho-D-gluconate <=> D-Ribulose 5-phosphate. 6-Phospho-D-gluconate + NADP+ <=> D-Ribulose 5-phosphate + CO2 + NADPH + H+ (R01528, EC 1.1.1.44). Catalysed by 6-phosphogluconate dehydrogenase: gnd (AM1_2091), gnd (AM1_6319). Alternatively: 6-Phospho-D-gluconate + NAD+ <=> D-Ribulose 5-phosphate + CO2 + NADH + H+ (R10221, EC 1.1.1.343). Catalysed by 6-phosphogluconate dehydrogenase: gnd.
4. D-Ribulose 5-phosphate <=> D-Xylulose 5-phosphate. Reaction R01529 (rpe), as in step 13 of reaction sequence 1.
5. From the product of step 3: D-Ribulose 5-phosphate <=> D-Ribose 5-phosphate. Reaction R01056 (rpiA, rpiB), as in step 12 of reaction sequence 1.
6. D-Ribose 5-phosphate + D-Xylulose 5-phosphate <=> Sedoheptulose 7-phosphate + D-Glyceraldehyde 3-phosphate. Reaction R01641 (tktA), as in step 11 of reaction sequence 1.
7. Sedoheptulose 7-phosphate + D-Glyceraldehyde 3-phosphate <=> D-Erythrose 4-phosphate + D-Fructose 6-phosphate. Reaction R08575 (AM1_1655, tal), as in step 9 of reaction sequence 1.
8. D-Erythrose 4-phosphate + D-Xylulose 5-phosphate <=> D-Fructose 6-phosphate + D-Glyceraldehyde 3-phosphate. Reaction R01067 (tktA), as in step 7 of reaction sequence 1.
9. D-Fructose 6-phosphate <=> alpha-D-Glucose 6-phosphate. alpha-D-Glucose 6-phosphate <=> D-Fructose 6-phosphate (R13199, EC 5.3.1.9). Catalysed by glucose-6-phosphate isomerase: pgi (AM1_4272); transaldolase / glucose-6-phosphate isomerase: tal.
10. alpha-D-Glucose 6-phosphate <=> beta-D-Glucose 6-phosphate (R02739, EC 5.1.3.15, 5.3.1.9). Catalysed by glucose-6-phosphate 1-epimerase: AM1_5101; glucose-6-phosphate isomerase: pgi; transaldolase / glucose-6-phosphate isomerase: tal.

Reaction sequence 3
1. Sulfate <=> Adenylyl sulfate. ATP + Sulfate <=> Diphosphate + Adenylyl sulfate (R00529, EC 2.7.7.4). Catalysed by sulfate adenylyltransferase: sat (AM1_4564).
2. Adenylyl sulfate <=> 3'-Phosphoadenylyl sulfate. ATP + Adenylyl sulfate <=> ADP + 3'-Phosphoadenylyl sulfate (R00509, EC 2.7.1.25). Catalysed by adenylylsulfate kinase: cysC (AM1_0406).
3. 3'-Phosphoadenylyl sulfate <=> Sulfite. Thioredoxin + 3'-Phosphoadenylyl sulfate <=> Thioredoxin disulfide + Sulfite + Adenosine 3',5'-bisphosphate (R02021, EC 1.8.4.8). Catalysed by phosphoadenosine phosphosulfate reductase: cysH (AM1_0350), cysH (AM1_0876).
4. Sulfite <=> Hydrogen sulfide. Hydrogen sulfide + 6 Oxidized ferredoxin + 3 H2O <=> Sulfite + 6 Reduced ferredoxin + 6 H+ (R00859, EC 1.8.7.1). Catalysed by sulfite reductase (ferredoxin): cysI (AM1_3880).

Reaction sequence 4
1. Nitrate <=> Nitrite. Nitrite + H2O + 2 Oxidized ferredoxin <=> Nitrate + 2 Reduced ferredoxin (R00791, EC 1.7.7.2). Catalysed by ferredoxin-nitrate reductase: mopB (AM1_2987).
2. Nitrite <=> Ammonia. Ammonia + 2 H2O + 6 Oxidized ferredoxin <=> Nitrite + 6 Reduced ferredoxin + 6 H+ (R00790, EC 1.7.7.1). Catalysed by ferredoxin-nitrite reductase: nirA (AM1_2984). Alternatively: Ammonia + 3 NAD+ + 2 H2O <=> Nitrite + 3 NADH + 3 H+ (R00787, EC 1.7.1.15). Catalysed by nitrite reductase (NADH) large subunit: nirB (AM1_3209); nitrite reductase (NADH) small subunit: nirD (AM1_3207).

Reaction sequence 5
1. Phosphoenolpyruvate + CO2 <=> Oxaloacetate. Orthophosphate + Oxaloacetate <=> H2O + Phosphoenolpyruvate + CO2 (R00345, EC 4.1.1.31). Catalysed by phosphoenolpyruvate carboxylase: ppc (AM1_4560).
2. Oxaloacetate <=> (S)-Malate. (S)-Malate + NAD+ <=> Oxaloacetate + NADH + H+ (R00342, EC 1.1.1.37). Catalysed by malate dehydrogenase: mdh (AM1_2135).

Reaction sequence 6 (genes listed for only part of it)
1. Acetyl-CoA <=> Pyruvate. 2 Reduced ferredoxin + Acetyl-CoA + CO2 + 2 H+ <=> 2 Oxidized ferredoxin + Pyruvate + CoA (R01196, EC 1.2.7.1). Catalysed by pyruvate-ferredoxin/flavodoxin oxidoreductase: nifJ (AM1_D0258). Alternatively: Pyruvate + CoA + Oxidized flavodoxin <=> Acetyl-CoA + CO2 + Reduced flavodoxin (R10866, EC 1.2.8.1). Catalysed by pyruvate-ferredoxin/flavodoxin oxidoreductase: nifJ.
2. Pyruvate <=> Phosphoenolpyruvate. ATP + Pyruvate + H2O <=> AMP + Phosphoenolpyruvate + Orthophosphate (R00199, EC 2.7.9.2). Catalysed by pyruvate, water dikinase: ppsA (AM1_0440), ppsA (AM1_1645), AM1_2347, ppsA (AM1_D0156).
3. Phosphoenolpyruvate <=> Oxaloacetate. Reaction R00345 (ppc), as in step 1 of reaction sequence 5.
4. Oxaloacetate <=> (S)-Malate. Reaction R00342 (mdh), as in step 2 of reaction sequence 5.
5. (S)-Malate <=> Fumarate. (S)-Malate <=> Fumarate + H2O (R01082, EC 4.2.1.2). Catalysed by fumarate hydratase, class II: fumC (AM1_1394).
6. Fumarate <=> Succinate. Quinone + Succinate <=> Hydroquinone + Fumarate (R02164, EC 1.3.5.1). Catalysed by succinate dehydrogenase flavoprotein subunit: sdhA (AM1_2784); succinate dehydrogenase iron-sulfur subunit: frdB (AM1_3667); succinate dehydrogenase cytochrome b subunit: AM1_5526.
7. Succinate <=> Succinyl-CoA. Reaction R00405. No gene is listed for this step.
8. Succinyl-CoA <=> 2-Oxoglutarate. Reaction R01197. No gene is listed for this step.
9. 2-Oxoglutarate <=> Isocitrate. Isocitrate + NADP+ <=> 2-Oxoglutarate + CO2 + NADPH + H+ (R00267, EC 1.1.1.42). Catalysed by isocitrate dehydrogenase: icd (AM1_5754).
10. Isocitrate <=> cis-Aconitate. Isocitrate <=> cis-Aconitate + H2O (R01900, EC 4.2.1.3). Catalysed by aconitate hydratase 2 / 2-methylisocitrate dehydratase: acnB (AM1_1630).
11. cis-Aconitate <=> Citrate. Citrate <=> cis-Aconitate + H2O (R01325, EC 4.2.1.3). Catalysed by aconitate hydratase 2 / 2-methylisocitrate dehydratase: acnB.
12. Citrate <=> (3S)-Citryl-CoA. Reaction R01322. No gene is listed for this step.
13. (3S)-Citryl-CoA <=> Oxaloacetate + Acetyl-CoA. Reaction R00354. No gene is listed for this step.

Reaction sequence 7 (genes listed for only part of it)
1. Glycine <=> L-Serine. 5,10-Methylenetetrahydrofolate + Glycine + H2O <=> Tetrahydrofolate + L-Serine (R00945, EC 2.1.2.1). Catalysed by glycine hydroxymethyltransferase: glyA (AM1_1938).
2. L-Serine <=> Hydroxypyruvate. L-Serine + Glyoxylate <=> Hydroxypyruvate + Glycine (R00588, EC 2.6.1.45). Catalysed by alanine-glyoxylate transaminase / serine-glyoxylate transaminase / serine-pyruvate transaminase: AM1_2262.
3. Hydroxypyruvate <=> D-Glycerate. Reaction R01388. No gene is listed for this step.
4. D-Glycerate <=> 2-Phospho-D-glycerate. Reaction R08572. No gene is listed for this step.
5. 2-Phospho-D-glycerate <=> Phosphoenolpyruvate. 2-Phospho-D-glycerate <=> Phosphoenolpyruvate + H2O (R00658, EC 4.2.1.11). Catalysed by enolase 1/2/3: eno (AM1_3978).
6. Phosphoenolpyruvate <=> Oxaloacetate. Reaction R00345 (ppc), as in step 1 of reaction sequence 5.
7. Oxaloacetate <=> (S)-Malate. Reaction R00342 (mdh), as in step 2 of reaction sequence 5.
8. (S)-Malate <=> L-Malyl-CoA. Reaction R01256. No gene is listed for this step.
9. L-Malyl-CoA <=> Glyoxylate. Reaction R00473. No gene is listed for this step.
10. Glyoxylate <=> Glycine. Reaction R00588 (AM1_2262), as in step 2 of reaction sequence 7.

Reaction sequence 8 (genes listed for only part of it)
1. L-Aspartate <=> 4-Phospho-L-aspartate. ATP + L-Aspartate <=> ADP + 4-Phospho-L-aspartate (R00480, EC 2.7.2.4). Catalysed by aspartate kinase: lysC (AM1_0770).
2. 4-Phospho-L-aspartate <=> L-Aspartate 4-semialdehyde. L-Aspartate 4-semialdehyde + Orthophosphate + NADP+ <=> 4-Phospho-L-aspartate + NADPH + H+ (R02291, EC 1.2.1.11). Catalysed by aspartate-semialdehyde dehydrogenase: asd (AM1_3447).
3. L-Aspartate 4-semialdehyde <=> L-2,4-Diaminobutanoate. L-Glutamate + L-Aspartate 4-semialdehyde <=> 2-Oxoglutarate + L-2,4-Diaminobutanoate (R06977, EC 2.6.1.76). Catalysed by diaminobutyrate-2-oxoglutarate transaminase: ectB (AM1_A0234).
4. L-2,4-Diaminobutanoate <=> N(gamma)-Acetyldiaminobutyrate. Reaction R06978. No gene is listed for this step.
5. N(gamma)-Acetyldiaminobutyrate <=> Ectoine. Reaction R06979. No gene is listed for this step.

Further reactions
- Acetyl-CoA <=> Malonyl-CoA. ATP + Acetyl-CoA + HCO3- <=> ADP + Orthophosphate + Malonyl-CoA (R00742, EC 6.4.1.2). Catalysed by acetyl-CoA carboxylase, biotin carboxylase subunit: accC (AM1_2122); acetyl-CoA carboxylase carboxyl transferase subunit alpha: accA (AM1_5633); acetyl-CoA carboxylase carboxyl transferase subunit beta: accD (AM1_3882); acetyl-CoA carboxylase biotin carboxyl carrier protein: accB (AM1_3932).
- (S)-3-Hydroxybutanoyl-CoA <=> Acetoacetyl-CoA. (S)-3-Hydroxybutanoyl-CoA + NAD+ <=> Acetoacetyl-CoA + NADH + H+ (R01975, EC 1.1.1.35). Catalysed by 3-hydroxyacyl-CoA dehydrogenase: AM1_2148.
- Acetoacetyl-CoA <=> Acetyl-CoA. 2 Acetyl-CoA <=> CoA + Acetoacetyl-CoA (R00238, EC 2.3.1.16). Catalysed by acetyl-CoA acyltransferase: AM1_2149.
- Acetaldehyde <=> Acetyl-CoA. Acetaldehyde + CoA + NAD+ <=> Acetyl-CoA + NADH + H+ (R00228, EC 1.2.1.10). Catalysed by acetaldehyde dehydrogenase / alcohol dehydrogenase: AM1_0442.
- Oxaloacetate + Acetyl-CoA <=> Citrate. Citrate + CoA <=> Acetyl-CoA + H2O + Oxaloacetate (R00351, EC 2.3.3.1, 2.3.3.5). Catalysed by citrate synthase: gltA (AM1_2157), gltA (AM1_4002).
- Isocitrate <=> Oxalosuccinate. Isocitrate + NADP+ <=> Oxalosuccinate + NADPH + H+ (R01899, EC 1.1.1.42). Catalysed by isocitrate dehydrogenase: icd.
- Oxalosuccinate <=> 2-Oxoglutarate. Oxalosuccinate <=> 2-Oxoglutarate + CO2 (R00268, EC 1.1.1.42). Catalysed by isocitrate dehydrogenase: icd.
- 2-Oxoglutarate <=> L-Glutamate. L-Glutamate + NADP+ + H2O <=> 2-Oxoglutarate + Ammonia + NADPH + H+ (R00248, EC 1.4.1.13, 1.4.1.4). Catalysed by glutamate dehydrogenase (NADP+): gdhA (AM1_3244); glutamate synthase (NADPH) small chain: AM1_6355.
- 5-Oxopentanoate <=> Glutarate. 5-Oxopentanoate + NAD+ + H2O <=> Glutarate + NADH + H+ (R02401, EC 1.2.1.20). Catalysed by succinate-semialdehyde dehydrogenase / glutarate-semialdehyde dehydrogenase: AM1_1864.
- 3-Oxoadipyl-CoA <=> Succinyl-CoA. Succinyl-CoA + Acetyl-CoA <=> CoA + 3-Oxoadipyl-CoA (R00829, EC 2.3.1.16). Catalysed by acetyl-CoA acyltransferase: AM1_2149.
- Acetate <=> Acetyl phosphate. ATP + Acetate <=> ADP + Acetyl phosphate (R00315, EC 2.7.2.1). Catalysed by acetate kinase: ackA (AM1_0445).
- Acetate <=> Acetyl-CoA. ATP + Acetate + CoA <=> AMP + Diphosphate + Acetyl-CoA (R00235, EC 6.2.1.1). Catalysed by acetyl-CoA synthetase: acsA (AM1_2748).
- 10-Formyltetrahydrofolate <=> 5,10-Methenyltetrahydrofolate. 5,10-Methenyltetrahydrofolate + H2O <=> 10-Formyltetrahydrofolate + H+ (R01655, EC 3.5.4.9). Catalysed by methylenetetrahydrofolate dehydrogenase (NADP+) / methenyltetrahydrofolate cyclohydrolase: folD (AM1_4855), AM1_C0293.
- 5,10-Methenyltetrahydrofolate <=> 5,10-Methylenetetrahydrofolate. 5,10-Methylenetetrahydrofolate + NADP+ <=> 5,10-Methenyltetrahydrofolate + NADPH (R01220, EC 1.5.1.5). Catalysed by methylenetetrahydrofolate dehydrogenase (NADP+) / methenyltetrahydrofolate cyclohydrolase: folD, AM1_C0293.
- 5,10-Methylenetetrahydrofolate <=> 5-Methyltetrahydrofolate. 5-Methyltetrahydrofolate + NAD+ <=> 5,10-Methylenetetrahydrofolate + NADH + H+ (R07168, EC 1.5.1.54). Catalysed by methylenetetrahydrofolate reductase (NADH): AM1_0791.
- (2R)-O-Phospho-3-sulfolactate <=> (2R)-3-Sulfolactate. (2R)-O-Phospho-3-sulfolactate + H2O <=> (2R)-3-Sulfolactate + Orthophosphate (R05789, EC 3.1.3.71). Catalysed by 2-phosphosulfolactate phosphatase: comB (AM1_1366), comB (AM1_C0085).
- (2R)-3-Sulfolactate <=> 3-Sulfopyruvate. (2R)-3-Sulfolactate + NAD+ <=> 3-Sulfopyruvate + NADH + H+ (R07136, EC 1.1.1.37). Catalysed by malate dehydrogenase: mdh.
- 2-Dehydro-3-deoxy-6-phospho-D-gluconate <=> Pyruvate + D-Glyceraldehyde 3-phosphate. 2-Dehydro-3-deoxy-6-phospho-D-gluconate <=> D-Glyceraldehyde 3-phosphate + Pyruvate (R05605, EC 4.1.2.14). Catalysed by 2-dehydro-3-deoxyphosphogluconate aldolase / (4S)-4-hydroxy-2-oxoglutarate aldolase: eda (AM1_4889).
- D-Fructose 6-phosphate <=> D-Fructose 1,6-bisphosphate. ATP + D-Fructose 6-phosphate <=> ADP + D-Fructose 1,6-bisphosphate (R00756, EC 2.7.1.11). Catalysed by ATP-dependent phosphofructokinase / diphosphate-dependent phosphofructokinase: pfkA (AM1_3947), pfkA (AM1_D0143).
- Thiosulfate <=> Tetrathionate. 2 Thiosulfate + Decylubiquinone <=> Tetrathionate + Decylubiquinol (R07177, EC 1.8.5.2). Catalysed by thiosulfate dehydrogenase (quinone) large subunit: AM1_C0020.
- (Z)-But-2-ene-1,2,3-tricarboxylate <=> (2S,3R)-3-Hydroxybutane-1,2,3-tricarboxylate. (2S,3R)-3-Hydroxybutane-1,2,3-tricarboxylate <=> (Z)-But-2-ene-1,2,3-tricarboxylate + H2O (R04425, EC 4.2.1.99). Catalysed by aconitate hydratase 2 / 2-methylisocitrate dehydratase: acnB.
- Nitric oxide <=> Nitrous oxide. 2 Nitric oxide + 2 Ferrocytochrome c + 2 H+ <=> Nitrous oxide + 2 Ferricytochrome c + H2O (R00294, EC 1.7.2.5). Catalysed by nitric oxide reductase subunit B: AM1_0481, AM1_A0139.
- Acetaldehyde <=> Acetate. Acetaldehyde + NAD+ + H2O <=> Acetate + NADH + H+ (R00710, EC 1.2.1.3). Catalysed by aldehyde dehydrogenase (NAD+): AM1_1336, AM1_3110.
- Glycolate <=> Glyoxylate. Glycolate + Oxygen <=> Glyoxylate + Hydrogen peroxide (R00475, EC 1.1.3.15). Catalysed by glycolate dehydrogenase FAD-linked subunit: glcD (AM1_1070); glycolate dehydrogenase FAD-binding subunit: AM1_2744; glycolate dehydrogenase iron-sulfur subunit: AM1_2743.
- Glycolate <=> Glyoxylate. Glycolate + Acceptor <=> Glyoxylate + Reduced acceptor (R00476, EC 1.1.99.14). Catalysed by glycolate dehydrogenase FAD-linked subunit: glcD; glycolate dehydrogenase FAD-binding subunit: AM1_2744; glycolate dehydrogenase iron-sulfur subunit: AM1_2743.
- Pyruvate <=> Phosphoenolpyruvate. ATP + Pyruvate <=> ADP + Phosphoenolpyruvate (R00200, EC 2.7.1.40). Catalysed by pyruvate kinase: AM1_0444, pykF (AM1_0950), pykF (AM1_3315).
- Pyruvate <=> Acetyl-CoA. Pyruvate + CoA + NAD+ <=> Acetyl-CoA + CO2 + NADH + H+ (R00209, EC 1.2.1.104). Catalysed by pyruvate dehydrogenase E1 component subunit alpha: pdhA (AM1_1352); pyruvate dehydrogenase E1 component subunit beta: pdhB (AM1_0696); dihydrolipoyl dehydrogenase: lpdA (AM1_4361); pyruvate dehydrogenase E2 component (dihydrolipoyllysine-residue acetyltransferase): AM1_3571.
- Pyruvate <=> Acetyl-CoA. Acetyl-CoA + Formate <=> CoA + Pyruvate (R00212, EC 2.3.1.54). Catalysed by formate C-acetyltransferase: pflB (AM1_0439).
- Succinate semialdehyde <=> Succinate. Succinate semialdehyde + NAD+ + H2O <=> Succinate + NADH + H+ (R00713, EC 1.2.1.16). Catalysed by succinate-semialdehyde dehydrogenase / glutarate-semialdehyde dehydrogenase: AM1_1864.
- Succinate semialdehyde <=> Succinate. Succinate semialdehyde + NADP+ + H2O <=> Succinate + NADPH + H+ (R00714, EC 1.2.1.16, 1.2.1.79). Catalysed by succinate-semialdehyde dehydrogenase / glutarate-semialdehyde dehydrogenase: AM1_1864.
- L-Glutamate <=> L-Glutamine. 2 L-Glutamate + 2 Oxidized ferredoxin <=> L-Glutamine + 2-Oxoglutarate + 2 Reduced ferredoxin + 2 H+ (R00021, EC 1.4.7.1). Catalysed by glutamate synthase (ferredoxin): gltB (AM1_1662), AM1_6366.
- L-Glutamate <=> L-Glutamine. 2 L-Glutamate + NADP+ <=> L-Glutamine + 2-Oxoglutarate + NADPH + H+ (R00114, EC 1.4.1.13). Catalysed by glutamate synthase (NADPH) small chain: AM1_6355.
- 2-Oxoglutarate <=> Succinyl-CoA. 2-Oxoglutarate + CoA + NAD+ <=> Succinyl-CoA + CO2 + NADH + H+ (R08549, EC 1.2.1.105). Catalysed by dihydrolipoyl dehydrogenase: lpdA.
- L-Glutamate <=> L-Glutamyl-tRNA(Glu). tRNA(Glu) + L-Glutamate + ATP <=> L-Glutamyl-tRNA(Glu) + Diphosphate + AMP (R05578, EC 6.1.1.17). Catalysed by glutamyl-tRNA synthetase: glnS (AM1_5128).
- L-Glutamyl-tRNA(Glu) <=> (S)-4-Amino-5-oxopentanoate. L-Glutamyl-tRNA(Glu) + NADPH + H+ <=> (S)-4-Amino-5-oxopentanoate + tRNA(Glu) + NADP+ (R04109, EC 1.2.1.70). Catalysed by glutamyl-tRNA reductase: hemA (AM1_5760).
- (S)-4-Amino-5-oxopentanoate <=> 5-Aminolevulinate. 5-Aminolevulinate <=> (S)-4-Amino-5-oxopentanoate (R02272, EC 5.4.3.8). Catalysed by glutamate-1-semialdehyde 2,1-aminomutase: hemL (AM1_0549), AM1_A0241.
- 5-Aminolevulinate <=> Porphobilinogen. 2 5-Aminolevulinate <=> Porphobilinogen + 2 H2O (R00036, EC 4.2.1.24). Catalysed by porphobilinogen synthase: hemB (AM1_3071), hemB (AM1_4803).
- Porphobilinogen <=> Hydroxymethylbilane. 4 Porphobilinogen + H2O <=> Hydroxymethylbilane + 4 Ammonia (R00084, EC 2.5.1.61). Catalysed by hydroxymethylbilane synthase: hemC (AM1_3944).

This pathway is Microbial metabolism in diverse environments - Acaryochloris marina.
KEGG pathway amr01120
Class: Pathway map
